One subsystem of Halomonas_elongata_DL7_SEED_model (elenagasl/regolith-fertilization-models), a genome-scale metabolic model of Halomonas elongata: 8 reactions and 7 genes.
The model file names no subsystems; reactions are grouped by the subsystem or pathway that their identifiers have in BiGG, VMH, KEGG or MetaCyc, so a group may be only a fragment of its pathway.

1. ATP:4-amino-5-hydroxymethyl-2-methylpyrimidine 5-phosphotransferase, EC 2.7.1.49
   ATP + Toxopyrimidine <=> ADP + H+ + 4-Amino-5-phosphomethyl-2-methylpyrimidine  (cytosol_0)
   Genes: fig|2746.29.peg.3852 or fig|2746.29.peg.3640

2. ATP:4-amino-2-methyl-5-phosphomethylpyrimidine phosphotransferase, EC 2.7.4.7
   ATP + H+ + 4-Amino-5-phosphomethyl-2-methylpyrimidine <=> ADP + 4-Amino-2-methyl-5-diphosphomethylpyrimidine  (cytosol_0)
   Genes: fig|2746.29.peg.3852 or fig|2746.29.peg.3640

3. 2 methyl 4 amino 5 hydroxymethylpyrimidine diphosphate 4 methyl 5 2 phosphoethyl thiazole 2 methyl 4 aminopyridine 5 methenyltransferase, EC 2.5.1.3
   4-Methyl-5--2-phosphoethyl-thiazole + 4-Amino-2-methyl-5-diphosphomethylpyrimidine <=> PPi + Thiamine phosphate  (cytosol_0)
   Genes: fig|2746.29.peg.3677

4. ATP:thiamin-phosphate phosphotransferase, EC 2.7.4.16
   ATP + H+ + Thiamine phosphate <=> ADP + TPP  (cytosol_0)
   Genes: fig|2746.29.peg.2871

5. glycine oxidase, EC 1.4.3.19
   Glycine => 3 H+ + Iminoglycine  (cytosol_0)
   Genes: fig|2746.29.peg.347

6. 1-Deoxy-D-xylulose-5-phosphate pyruvate-lyase (carboxylating), EC 2.2.1.7
   Pyruvate + H+ + Glyceraldehyde3-phosphate => CO2 + 1-deoxy-D-xylulose5-phosphate  (cytosol_0)
   Genes: fig|2746.29.peg.90

7. ATP:4-methyl-5-(2-hydroxyethyl)-thiazole 2-phosphotransferase, EC 2.7.1.50
   ATP + 4-Methyl-5--2-hydroxyethyl-thiazole <=> ADP + H+ + 4-Methyl-5--2-phosphoethyl-thiazole  (cytosol_0)
   Genes: fig|2746.29.peg.3676

8. ATP thiamine diphosphotransferase, EC 2.7.6.2
   ATP + Thiamin => TPP + H+ + AMP  (cytosol_0)
   Genes: unknown gene

Genes: fig|2746.29.peg.3677, fig|2746.29.peg.3852, fig|2746.29.peg.3640, fig|2746.29.peg.347, fig|2746.29.peg.90, fig|2746.29.peg.3676, fig|2746.29.peg.2871

Subsystem: Thiamine metabolism